Cardiolipin Biosynthesis CL(10:0/14:1(9Z)/20:1(13Z)/28:0) (PW004708)

Organism: Saccharomyces cerevisiae S288C
Source: YMDB

Reactions of these enzymes among the pathway's metabolites
1. PA(10:0/14:1(9Z)) + Hydrogen Ion + Cytidine triphosphate => Pyrophosphate + CDP-DG(10:0/14:1(9Z)); enzyme: Phosphatidate cytidylyltransferase (CDS1), Phosphatidate cytidylyltransferase, mitochondrial (TAM41)
2. CDP-DG(10:0/14:1(9Z)) + Glycerol 3-phosphate => PGP(16:0/16:0) + Hydrogen Ion + Cytidine monophosphate; enzyme: CDP-diacylglycerol--glycerol-3-phosphate 3-phosphatidyltransferase (PGS1)
3. PGP(16:0/16:0) + water => phosphate + PG(16:0/16:0); enzyme: Phosphatidylglycerophosphatase GEP4, mitochondrial (GEP4)
4. PG(16:0/16:0) + CDP-DG(20:1(13Z)/28:0) => Cytidine monophosphate + Hydrogen Ion + CL(10:0/14:1(9Z)/20:1(13Z)/28:0); enzyme: Cardiolipin synthase (CRD1)
5. CL(10:0/14:1(9Z)/20:1(13Z)/28:0) => 1-MLCL(0:0/10:0/14:1(9Z)/20:1(13Z)); enzyme: Cld1p (N1P9W4)
6. 2-MLCL(16:0/16:0/16:0/0:0) => CL(10:0/14:1(9Z)/20:1(13Z)/28:0); enzyme: Taz1p (N1NWI7)

Proteins
Probable 1-acyl-sn-glycerol-3-phosphate acyltransferase (SLC1, YDL052C, P33333); Glycerol-3-phosphate O-acyltransferase 1 (GPT1, YBL011W, P32784); Glycerol-3-phosphate O-acyltransferase 2 (GPT2, YKR067W, P36148); Lysophospholipid acyltransferase (ALE1, YOR175C, Q08548); CDP-diacylglycerol--glycerol-3-phosphate 3-phosphatidyltransferase (PGS1, YCL004W, P25578); Phosphatidate cytidylyltransferase (CDS1, YBR029C, P38221); Cardiolipin synthase (CRD1, YDL142C, Q07560); Lipase 5 (TGL5, YOR081C, Q12043); Lipase 4 (TGL4, YKR089C, P36165); Phosphatidylglycerophosphatase GEP4, mitochondrial (GEP4, YHR100C, P38812); Taz1p (N1NWI7); Cld1p (N1P9W4); Mitochondrial distribution and morphology protein 35 (MDM35, YKL053C-A, O60200); Mitochondrial distribution and morphology protein 10 (MDM10, YAL010C, P18409); Maintenance of mitochondrial morphology protein 1 (MMM1, YLL006W, P41800); Mitochondrial distribution and morphology protein 34 (MDM34, YGL219C, P53083); Phosphatidate cytidylyltransferase, mitochondrial (TAM41, YGR046W, P53230); Protein UPS1, mitochondrial (UPS1, YLR193C, Q05776); Lysophosphatidic acid:oleoyl-CoA acyltransferase 1 (LOA1, YPR139C, Q06508); Mitochondrial distribution and morphology protein 12 (MDM12, YOL009C, Q92328)

Metabolites
Coenzyme A; Glycerol 3-phosphate; Pyrophosphate; LPA(16:0/0:0); Cytidine triphosphate; Palmityl-CoA; Dihydroxyacetone phosphate; Cytidine monophosphate; NADPH; NADP; hexadec-2-enoyl-CoA; palmitoyl-CoA; hydron; water; phosphate; PA(16:0/16:1(9Z)); CL(10:0/14:1(9Z)/20:1(13Z)/28:0); 1-MLCL(0:0/10:0/14:1(9Z)/20:1(13Z)); 2-MLCL(16:0/16:0/16:0/0:0); CDP-DG(10:0/14:1(9Z)); CDP-DG(20:1(13Z)/28:0); PA(10:0/14:1(9Z)); PGP(16:0/16:0); PG(16:0/16:0); Glycerone phosphate